# Metabolic pathways - Sciurus vulgaris (Eurasian red squirrel) (part 6 of 7)
KEGG pathway svul01100
Organism: Sciurus vulgaris (Eurasian red squirrel)
The steps and any description are KEGG's general ones. This genome's genes are matched to them by orthology.
Only part of this genome's gene assignments is listed here.

[Further reactions]
5-Oxoproline <=> L-Glutamate. ATP + 5-Oxoproline + 2 H2O <=> ADP + Orthophosphate + L-Glutamate (R00251, EC 3.5.2.9). Catalysed by 5-oxoprolinase (ATP-hydrolysing): OPLAH (306645262).
Propanoate <=> Propanoyl-CoA. ATP + Propanoate + CoA <=> AMP + Diphosphate + Propanoyl-CoA (R00925, EC 6.2.1.1, 6.2.1.17). Catalysed by acetyl-CoA synthetase: ACSS1, ACSS2; propionyl-CoA synthetase: ACSS3 (306661427).
D-Tagatose 6-phosphate <=> D-Tagatose 1,6-bisphosphate. D-Tagatose 6-phosphate + ATP <=> D-Tagatose 1,6-bisphosphate + ADP (R03236, EC 2.7.1.11). Catalysed by 6-phosphofructokinase 1: ACX6B4_000316, PFKP, PFKM.
D-Tagatose 6-phosphate <=> D-Tagatose 1,6-bisphosphate. CTP + D-Tagatose 6-phosphate <=> CDP + D-Tagatose 1,6-bisphosphate (R03237, EC 2.7.1.11). Catalysed by 6-phosphofructokinase 1: ACX6B4_000316, PFKP, PFKM.
D-Tagatose 6-phosphate <=> D-Tagatose 1,6-bisphosphate. UTP + D-Tagatose 6-phosphate <=> UDP + D-Tagatose 1,6-bisphosphate (R03238, EC 2.7.1.11). Catalysed by 6-phosphofructokinase 1: ACX6B4_000316, PFKP, PFKM.
D-Tagatose 6-phosphate <=> D-Tagatose 1,6-bisphosphate. ITP + D-Tagatose 6-phosphate <=> IDP + D-Tagatose 1,6-bisphosphate (R03239, EC 2.7.1.11). Catalysed by 6-phosphofructokinase 1: ACX6B4_000316, PFKP, PFKM.
myo-Inositol 4-phosphate <=> myo-Inositol. myo-Inositol 4-phosphate + H2O <=> myo-Inositol + Orthophosphate (R01186, EC 3.1.3.25). Catalysed by myo-inositol-1(or 4)-monophosphatase: IMPA1, IMPA2.
D-myo-Inositol 1,4,5-trisphosphate <=> 1D-myo-Inositol 1,3,4,5-tetrakisphosphate. 1D-myo-Inositol 1,3,4,5-tetrakisphosphate + H2O <=> D-myo-Inositol 1,4,5-trisphosphate + Orthophosphate (R03434, EC 3.1.3.62). Catalysed by multiple inositol-polyphosphate phosphatase / 2,3-bisphosphoglycerate 3-phosphatase: ACX6B4_022591, ACX6B4_022618.
1D-myo-Inositol 1,3,4,5-tetrakisphosphate <=> 1D-myo-Inositol 1,3,4-trisphosphate. ATP + 1D-myo-Inositol 1,3,4-trisphosphate <=> ADP + 1D-myo-Inositol 1,3,4,5-tetrakisphosphate (R03428, EC 2.7.1.159). Catalysed by inositol-1,3,4-trisphosphate 5/6-kinase / inositol-tetrakisphosphate 1-kinase: ITPK1.
D-myo-Inositol 1,4,5-trisphosphate <=> 1D-myo-Inositol 1,4,5,6-tetrakisphosphate. ATP + D-myo-Inositol 1,4,5-trisphosphate <=> ADP + 1D-myo-Inositol 1,4,5,6-tetrakisphosphate (R05800, EC 2.7.1.151). Catalysed by inositol-polyphosphate multikinase: IPMK.
1D-myo-Inositol 1,4,5,6-tetrakisphosphate <=> 1D-myo-Inositol 1,3,4,5,6-pentakisphosphate. ATP + 1D-myo-Inositol 1,4,5,6-tetrakisphosphate <=> ADP + 1D-myo-Inositol 1,3,4,5,6-pentakisphosphate (R05801, EC 2.7.1.151). Catalysed by inositol-polyphosphate multikinase: IPMK.
4-Aminobutyraldehyde <=> 4-Aminobutanoate. 4-Aminobutyraldehyde + NADP+ + H2O <=> 4-Aminobutanoate + NADPH + H+ (R01986, EC 1.2.1.3). Catalysed by aldehyde dehydrogenase family 9 member A1: ALDH9A1.
4-Aminobutyraldehyde <=> 4-Aminobutanoate. 4-Aminobutyraldehyde + NAD+ + H2O <=> 4-Aminobutanoate + NADH + H+ (R02549, EC 1.2.1.3). Catalysed by aldehyde dehydrogenase family 9 member A1: ALDH9A1.
N-Methylputrescine <=> 1-Methylpyrrolinium. N-Methylputrescine + Oxygen + H+ <=> 1-Methylpyrrolinium + Hydrogen peroxide + Ammonia (R04027, EC 1.4.3.21). Catalysed by primary-amine oxidase: ACX6B4_019265, ACX6B4_020162, AOC2.
L-Adrenaline <=> L-Metanephrine. S-Adenosyl-L-methionine + L-Adrenaline <=> S-Adenosyl-L-homocysteine + L-Metanephrine (R02920, EC 2.1.1.6). Catalysed by catechol O-methyltransferase: ACX6B4_002996, COMT.
3,4-Dihydroxyphenylethyleneglycol <=> 3-Methoxy-4-hydroxyphenylethyleneglycol. S-Adenosyl-L-methionine + 3,4-Dihydroxyphenylethyleneglycol <=> S-Adenosyl-L-homocysteine + 3-Methoxy-4-hydroxyphenylethyleneglycol (R04881, EC 2.1.1.6). Catalysed by catechol O-methyltransferase: ACX6B4_002996, COMT.
3,4-Dihydroxymandelate <=> 3-Methoxy-4-hydroxymandelate. S-Adenosyl-L-methionine + 3,4-Dihydroxymandelate <=> S-Adenosyl-L-homocysteine + 3-Methoxy-4-hydroxymandelate (R04887, EC 2.1.1.6). Catalysed by catechol O-methyltransferase: ACX6B4_002996, COMT.
L-Noradrenaline <=> L-Normetanephrine. S-Adenosyl-L-methionine + L-Noradrenaline <=> S-Adenosyl-L-homocysteine + L-Normetanephrine (R02534, EC 2.1.1.6). Catalysed by catechol O-methyltransferase: ACX6B4_002996, COMT.
3'-Phosphoadenylyl sulfate <=> Adenylyl sulfate. 3'-Phosphoadenylyl sulfate + H2O <=> Adenylyl sulfate + Orthophosphate (R00508, EC 3.1.3.7). Catalysed by 3'(2'), 5'-bisphosphate nucleotidase: BPNT1 (306642168); Golgi-resident PAP phosphatase: BPNT2 (306657663).
D-Galactose <=> Galactitol. D-Galactose + NADH + H+ <=> Galactitol + NAD+ (R01093, EC 1.1.1.21). Catalysed by aldehyde reductase: ACX6B4_003739, AKR1B1, AKR1B10.
D-Galactose <=> Galactitol. D-Galactose + NADPH + H+ <=> Galactitol + NADP+ (R01095, EC 1.1.1.21). Catalysed by aldehyde reductase: ACX6B4_003739, AKR1B1, AKR1B10.
UDP-alpha-D-galactose <=> Lactose. UDP-alpha-D-galactose + D-Glucose <=> UDP + Lactose (R00503, EC 2.4.1.22). Catalysed by beta-1,4-galactosyltransferase 1: B4GALT1; beta-1,4-galactosyltransferase 2: B4GALT2.
Lactose <=> alpha-D-Glucose + D-Galactose. Lactose + H2O <=> alpha-D-Glucose + D-Galactose (R01678, EC 3.2.1.108, 3.2.1.23). Catalysed by lactase-phlorizin hydrolase: LCT (306658534); beta-galactosidase: GLB1.
Raffinose <=> Sucrose. Raffinose + H2O <=> D-Galactose + Sucrose (R01103, EC 3.2.1.22). Catalysed by alpha-galactosidase: GLA (306651421).
Melibiose <=> D-Glucose. Melibiose + H2O <=> D-Galactose + D-Glucose (R01101, EC 3.2.1.22). Catalysed by alpha-galactosidase: GLA.
D-Gal alpha 1->6D-Gal alpha 1->6D-Glucose <=> D-Galactose. D-Gal alpha 1->6D-Gal alpha 1->6D-Glucose + H2O <=> D-Galactose + Melibiose (R05549, EC 3.2.1.22). Catalysed by alpha-galactosidase: GLA.
Raffinose <=> Stachyose. Stachyose + H2O <=> Raffinose + D-Galactose (R03634, EC 3.2.1.22). Catalysed by alpha-galactosidase: GLA.
sn-Glycerol 3-phosphate <=> Glycerone phosphate. sn-Glycerol 3-phosphate + NAD+ <=> Glycerone phosphate + NADH + H+ (R00842, EC 1.1.1.8). Catalysed by glycerol-3-phosphate dehydrogenase (NAD+): GPD1L (306645861), GPD1 (306660999).
2-Acetyl-1-alkyl-sn-glycero-3-phosphocholine <=> 1-Organyl-2-lyso-sn-glycero-3-phosphocholine. Acetyl-CoA + 1-Organyl-2-lyso-sn-glycero-3-phosphocholine <=> CoA + 2-Acetyl-1-alkyl-sn-glycero-3-phosphocholine (R03437, EC 2.3.1.67). Catalysed by lysophospholipid acyltransferase: LPCAT4 (306653359).
1-Organyl-2-lyso-sn-glycero-3-phosphocholine <=> 1-Radyl-2-acyl-sn-glycero-3-phosphocholine. 1-Radyl-2-acyl-sn-glycero-3-phosphocholine + H2O <=> 1-Organyl-2-lyso-sn-glycero-3-phosphocholine + Carboxylate (R07387, EC 3.1.1.4). Catalysed by secretory phospholipase A2: PLA2G10, PLA2G12B, PLA2G2F, PLA2G2E, PLA2G5, PLA2G1B, PLA2G12A; phospholipase B1, membrane-associated: PLB1; cytosolic phospholipase A2: ACX6B4_004611, PLA2G4F, PLA2G4E, ACX6B4_017268, PLA2G4D; calcium-independent phospholipase A2: PLA2G6.
2-Acetyl-1-alkyl-sn-glycero-3-phosphocholine <=> 1-Organyl-2-lyso-sn-glycero-3-phosphocholine. 2-Acetyl-1-alkyl-sn-glycero-3-phosphocholine + H2O <=> 1-Organyl-2-lyso-sn-glycero-3-phosphocholine + Acetate (R04452, EC 3.1.1.47). Catalysed by platelet-activating factor acetylhydrolase IB subunit beta/gamma: PAFAH1B2 (306640825), PAFAH1B3 (306648073), ACX6B4_027126 (306664694).
1,2-Diacyl-sn-glycerol <=> Phosphatidate. ATP + 1,2-Diacyl-sn-glycerol <=> ADP + Phosphatidate (R02240, EC 2.7.1.107). Catalysed by diacylglycerol kinase (ATP): DGKG (306637802), DGKZ (306640070), DGKK (306651750), DGKE (306656332), DGKD (306656720), DGKH (306659129), DGKA (306661529), DGKI (306667465), DGKB (306668478), DGKQ (306669688).
3-(Methylthio)propanoate <=> 1,2-Dihydroxy-5-(methylthio)pent-1-en-3-one. 1,2-Dihydroxy-5-(methylthio)pent-1-en-3-one + Oxygen <=> 3-(Methylthio)propanoate + Formate + CO (R07363, EC 1.13.11.53). Catalysed by 1,2-dihydroxy-3-keto-5-methylthiopentene dioxygenase: ADI1.
Phytic acid <=> 1-Diphosinositol pentakisphosphate. ATP + Phytic acid <=> ADP + 1-Diphosinositol pentakisphosphate (R05799, EC 2.7.4.24). Catalysed by inositol-hexakisphosphate/diphosphoinositol-pentakisphosphate 1-kinase: PPIP5K1 (306654324), PPIP5K2 (306664775).
5-PP-InsP5 <=> 1D-myo-Inositol 1,5-bis(diphosphate) 2,3,4,6-tetrakisphosphate. ATP + 5-PP-InsP5 <=> ADP + 1D-myo-Inositol 1,5-bis(diphosphate) 2,3,4,6-tetrakisphosphate (R08964, EC 2.7.4.24). Catalysed by inositol-hexakisphosphate/diphosphoinositol-pentakisphosphate 1-kinase: PPIP5K1, PPIP5K2.
Calcidiol <=> Secalciferol. Calcidiol + 2 Reduced adrenal ferredoxin + 2 H+ + Oxygen <=> Secalciferol + 2 Oxidized adrenal ferredoxin + H2O (R09516, EC 1.14.15.16). Catalysed by vitamin D3 24-hydroxylase: CYP24A1 (306655584).
Calcitriol <=> Calcitetrol. Calcitriol + 2 Reduced adrenal ferredoxin + 2 H+ + Oxygen <=> Calcitetrol + 2 Oxidized adrenal ferredoxin + H2O (R09515, EC 1.14.15.16). Catalysed by vitamin D3 24-hydroxylase: CYP24A1.
1-Acylglycerol <=> 1,2-Diacyl-sn-glycerol. Acyl-CoA + 1-Acylglycerol <=> CoA + 1,2-Diacyl-sn-glycerol (R03755, EC 2.3.1.22). Catalysed by 2-acylglycerol O-acyltransferase 3: MOGAT3; 2-acylglycerol O-acyltransferase 2: MOGAT2 (306638729), ACX6B4_012509 (306650077); 2-acylglycerol O-acyltransferase 1: MOGAT1 (306656579).
1-Acylglycerol <=> 1,2-Diacyl-sn-glycerol. 2,3-Dehydroacyl-CoA + 1-Acylglycerol <=> CoA + 1,2-Diacyl-sn-glycerol (R03756, EC 2.3.1.22). Catalysed by 2-acylglycerol O-acyltransferase 3: MOGAT3; 2-acylglycerol O-acyltransferase 2: MOGAT2, ACX6B4_012509; 2-acylglycerol O-acyltransferase 1: MOGAT1.
Lactosylceramide <=> Globotriaosylceramide. H2O + Globotriaosylceramide <=> D-Galactose + Lactosylceramide (R05961, EC 3.2.1.22). Catalysed by alpha-galactosidase: GLA.
Lactosylceramide <=> iGb3-Cer. UDP-D-galactose + Lactosylceramide <=> UDP + iGb3-Cer (R11320, EC 2.4.1.87). Catalysed by alpha-1,3-galactosyltransferase 2: A3GALT2 (306656039).
GM2 <=> GM1. UDP-D-galactose + GM2 <=> UDP + GM1 (R05941, EC 2.4.1.62). Catalysed by ganglioside galactosyltransferase: B3GALT4 (306666039).
GD1a <=> GT1a. CMP-N-acetylneuraminate + GD1a <=> CMP + GT1a (R05943, EC 2.4.3.-). Catalysed by alpha-N-acetyl-neuraminate alpha-2,8-sialyltransferase (sialyltransferase 8E): ST8SIA5.
GM2 <=> GM1. GM1 + H2O <=> GM2 + D-Galactose (R06010, EC 3.2.1.23). Catalysed by beta-galactosidase: GLB1.
GD2 <=> GD1b. UDP-D-galactose + GD2 <=> UDP + GD1b (R05948, EC 2.4.1.62). Catalysed by ganglioside galactosyltransferase: B3GALT4.
GT1b <=> GQ1b. CMP-N-acetylneuraminate + GT1b <=> CMP + GQ1b (R05950, EC 2.4.99.-). Catalysed by alpha-N-acetyl-neuraminate alpha-2,8-sialyltransferase (sialyltransferase 8E): ST8SIA5.
GT2 <=> GT1c. UDP-D-galactose + GT2 <=> UDP + GT1c (R05953, EC 2.4.1.62). Catalysed by ganglioside galactosyltransferase: B3GALT4.
Choline phosphate <=> Choline. Choline phosphate + H2O <=> Choline + Orthophosphate (R06871, EC 3.1.3.75). Catalysed by phosphoethanolamine/phosphocholine phosphatase: ACX6B4_008361 (306645929), PHOSPHO1 (306657859), ACX6B4_023703 (306661271).
Phosphatidylethanolamine <=> Phosphatidate. Phosphatidylethanolamine + H2O <=> Ethanolamine + Phosphatidate (R02051, EC 3.1.4.4). Catalysed by phospholipase D1/2: PLD2, PLD1; phospholipase D3/4: PLD3, PLD4.
D-Glucose 6-phosphate <=> D-Glucose. ATP + D-Glucose <=> ADP + D-Glucose 6-phosphate (R00299, EC 2.7.1.1). Catalysed by hexokinase: HK2, ACX6B4_017136, HKDC1, HK1, HK3.
D-Glucose 6-phosphate <=> D-Glucose. D-Glucose 6-phosphate + H2O <=> D-Glucose + Orthophosphate (R00303, EC 3.1.3.9). Catalysed by glucose-6-phosphatase: G6PC2, G6PC3, G6PC1.
D-Glucose 6-phosphate <=> 1D-myo-Inositol 3-phosphate (R07324, EC 5.5.1.4). Catalysed by myo-inositol-1-phosphate synthase: ISYNA1 (306646344).
Lactosylceramide <=> Glucosylceramide. Lactosylceramide + H2O <=> Glucosylceramide + D-Galactose (R03355, EC 3.2.1.23). Catalysed by beta-galactosidase: GLB1.
GA2 <=> Asialo-GM1. UDP-D-galactose + GA2 <=> UDP + Asialo-GM1 (R05956, EC 2.4.1.62). Catalysed by ganglioside galactosyltransferase: B3GALT4.
GM1b <=> GD1c. CMP-N-acetylneuraminate + GM1b <=> CMP + GD1c (R05958). Catalysed by alpha-N-acetyl-neuraminate alpha-2,8-sialyltransferase (sialyltransferase 8E): ST8SIA5.
Lactosylceramide <=> Lactosylceramide sulfate. 3'-Phosphoadenylyl sulfate + Lactosylceramide <=> Adenosine 3',5'-bisphosphate + Lactosylceramide sulfate (R12960, EC 2.8.2.11). Catalysed by galactosylceramide sulfotransferase: GAL3ST1.
Lactosylceramide <=> Lactosylceramide sulfate. Lactosylceramide sulfate + H2O <=> Lactosylceramide + Sulfate (R12961, EC 3.1.6.8). Catalysed by arylsulfatase A: ARSA.
Glutathione <=> Cys-Gly. Glutathione + H2O <=> Cys-Gly + L-Glutamate (R00494, EC 3.4.19.13). Catalysed by gamma-glutamyltranspeptidase / glutathione hydrolase / leukotriene-C4 hydrolase: GGT1 (306667604), GGT5 (306667605).
Cys-Gly <=> Glycine + L-Cysteine. Cys-Gly + H2O <=> L-Cysteine + Glycine (R00899, EC 3.4.11.2). Catalysed by aminopeptidase N: ANPEP (306652572).
Glutathione <=> (5-L-Glutamyl)-L-amino acid. Glutathione + L-Amino acid <=> Cys-Gly + (5-L-Glutamyl)-L-amino acid (R01262, EC 2.3.2.2). Catalysed by gamma-glutamyltranspeptidase / glutathione hydrolase / leukotriene-C4 hydrolase: GGT1, GGT5.
(5-L-Glutamyl)-L-amino acid <=> 5-Oxoproline. (5-L-Glutamyl)-L-amino acid <=> 5-Oxoproline + L-Amino acid (R03749, EC 4.3.2.9). Catalysed by gamma-glutamylcyclotransferase: GGCT.
Glutathione <=> R-S-Glutathione. RX + Glutathione <=> Halide + R-S-Glutathione (R03522, EC 2.5.1.18). Catalysed by prostaglandin-H2 D-isomerase / glutathione transferase: HPGDS (306670174).
R-S-Glutathione <=> R-S-Cysteinylglycine. R-S-Glutathione + H2O <=> R-S-Cysteinylglycine + L-Glutamate (R03916, EC 2.3.2.2). Catalysed by gamma-glutamyltranspeptidase / glutathione hydrolase / leukotriene-C4 hydrolase: GGT1, GGT5.
R-S-Cysteinylglycine <=> S-Substituted L-cysteine. R-S-Cysteinylglycine + H2O <=> S-Substituted L-cysteine + Glycine (R04951, EC 3.4.11.2). Catalysed by aminopeptidase N: ANPEP.
Glutathione disulfide <=> Glutathione. 2 Glutathione + NADP+ <=> Glutathione disulfide + NADPH + H+ (R00115, EC 1.8.1.7). Catalysed by glutathione reductase (NADPH): GSR (306661327).
Glutathione <=> 5-Oxoproline + Cys-Gly. Glutathione <=> Cys-Gly + 5-Oxoproline (R11861, EC 4.3.2.7). Catalysed by glutathione-specific gamma-glutamylcyclotransferase: CHAC2 (306643897), CHAC1 (306654959).
Glutathione disulfide <=> Glutathione. Hydrogen peroxide + 2 Glutathione <=> Glutathione disulfide + 2 H2O (R00274, EC 1.11.1.9). Catalysed by glutathione peroxidase: GPX2 (306653979), GPX7 (306662599), GPX3 (306663725), GPX8 (306664429), GPX6 (306666705), ACX6B4_029139 (306666707), GPX1 (306670731).
Glutathione disulfide <=> Glutathione. Insulin + 2 Glutathione <=> Reduced insulin + Glutathione disulfide (R02824, EC 1.8.4.2). Catalysed by protein-disulfide reductase (glutathione): TXNDC12 (306670333).
Glutathione disulfide <=> Glutathione. Protein dithiol + Glutathione disulfide <=> Protein disulfide + 2 Glutathione (R03915, EC 1.8.4.2). Catalysed by protein-disulfide reductase (glutathione): TXNDC12.
Glutathione disulfide <=> Glutathione. 2 Glutathione + ROOH <=> Glutathione disulfide + H2O + ROH (R12578, EC 1.11.1.27). Catalysed by peroxiredoxin 6: PRDX6.
Lc4Cer <=> 3'-isoLM1. CMP-N-acetylneuraminate + Lc4Cer <=> CMP + 3'-isoLM1 (R06153, EC 2.4.3.6). Catalysed by N-acetyllactosaminide alpha-2,3-sialyltransferase (sialyltransferase 6): ST3GAL3 (306668496).
Paragloboside <=> nLc5Cer. UDP-N-acetyl-D-glucosamine + Paragloboside <=> UDP + nLc5Cer (R05975, EC 2.4.1.149). Catalysed by N-acetyllactosaminide beta-1,3-N-acetylglucosaminyltransferase: B3GNT2 (306643512).
nLc5Cer <=> nLc6Cer. UDP-D-galactose + nLc5Cer <=> UDP + nLc6Cer (R06033, EC 2.4.1.-). Catalysed by beta-1,4-galactosyltransferase 1: B4GALT1; beta-1,4-galactosyltransferase 3: B4GALT3.
IV2Fuc-nLc4Cer <=> III3,IV2Fuc-nLc4Cer. GDP-L-fucose + IV2Fuc-nLc4Cer <=> GDP + III3,IV2Fuc-nLc4Cer (R06095, EC 2.4.1.152). Catalysed by 4-galactosyl-N-acetylglucosaminide 3-alpha-L-fucosyltransferase: FUT9 (306665540).
Paragloboside <=> III3Fuc-nLc4Cer. GDP-L-fucose + Paragloboside <=> GDP + III3Fuc-nLc4Cer (R06025, EC 2.4.1.152). Catalysed by 4-galactosyl-N-acetylglucosaminide 3-alpha-L-fucosyltransferase: FUT9.
Pyridoxal <=> Pyridoxal phosphate. Pyridoxal phosphate + H2O <=> Pyridoxal + Orthophosphate (R00173, EC 3.1.3.74). Catalysed by pyridoxal phosphate phosphatase PHOSPHO2: PHOSPHO2.
P1,P3-Bis(5'-adenosyl) triphosphate <=> ADP. P1,P3-Bis(5'-adenosyl) triphosphate + H2O <=> ADP + AMP (R00187, EC 3.6.1.29). Catalysed by ectonucleotide pyrophosphatase/phosphodiesterase family member 4: ENPP4 (306666591).
L-Asparagine <=> L-Aspartate. L-Asparagine + H2O <=> L-Aspartate + Ammonia (R00485, EC 3.5.1.1). Catalysed by L-asparaginase / beta-aspartyl-peptidase: ASRGL1 (306640937).
L-Asparagine <=> L-Aspartate. ATP + L-Aspartate + L-Glutamine + H2O <=> AMP + Diphosphate + L-Asparagine + L-Glutamate (R00578, EC 6.3.5.4). Catalysed by asparagine synthase (glutamine-hydrolysing): ASNS (306668730).
ITP <=> IDP. ITP + H2O <=> IDP + Orthophosphate (R00719, EC 3.6.1.5). Catalysed by apyrase: ENTPD3.
IDP <=> IMP. IDP + H2O <=> IMP + Orthophosphate (R00961, EC 3.6.1.5, 3.6.1.6, 3.6.1.64). Catalysed by apyrase: ENTPD3; ectonucleoside triphosphate diphosphohydrolase 5/6: ENTPD6, ENTPD5; U8 snoRNA-decapping enzyme: ACX6B4_000586 (306638154).
Ethanol <=> Acetaldehyde. Ethanol + NADP+ <=> Acetaldehyde + NADPH + H+ (R00746, EC 1.1.1.2). Catalysed by alcohol dehydrogenase (NADP+): AKR1A1.
Dolichyl phosphate D-mannose <=> GDP-mannose + Dolichyl phosphate. GDP-mannose + Dolichyl phosphate <=> GDP + Dolichyl phosphate D-mannose (R01009, EC 2.4.1.83). Catalysed by dolichol phosphate-mannose biosynthesis regulatory protein: ACX6B4_022426.
ADP-ribose <=> D-Ribose 5-phosphate. ADP-ribose + H2O <=> AMP + D-Ribose 5-phosphate (R01054, EC 3.6.1.13, 3.6.1.53). Catalysed by manganese-dependent ADP-ribose/CDP-alcohol diphosphatase: ADPRM (306657758); ADP-ribose diphosphatase / 8-oxo-dGDP phosphatase / ADP-D-ribose pyrophosphorylase: NUDT5 (306641250); ADP-ribose diphosphatase: NUDT9 (306669362).
Acyl-[acyl-carrier protein] <=> trans-2,3-Dehydroacyl-[acyl-carrier protein]. Acyl-[acyl-carrier protein] + NADP+ <=> trans-2,3-Dehydroacyl-[acyl-carrier protein] + NADPH + H+ (R01404, EC 1.3.1.-). Catalysed by fatty acid synthase, animal type: FASN; mitochondrial enoyl-[acyl-carrier protein] reductase / trans-2-enoyl-CoA reductase: MECR.
D-Xylose <=> Xylitol. Xylitol + NADP+ <=> D-Xylose + NADPH + H+ (R01431, EC 1.1.1.21). Catalysed by aldehyde reductase: ACX6B4_003739, AKR1B1, AKR1B10.
Cob(I)alamin <=> Cobamide coenzyme. ATP + Cob(I)alamin <=> Triphosphate + Cobamide coenzyme (R01492, EC 2.5.1.17). Catalysed by cob(I)alamin adenosyltransferase: MMAB.
Deoxycytidine <=> dCMP. dCMP + H2O <=> Deoxycytidine + Orthophosphate (R01664, EC 3.1.3.5, 3.1.3.89). Catalysed by 5'-nucleotidase: NT5C1B, NT5C1A, NT5C, NT5M, NT5C2; 5'-deoxynucleotidase: HDDC2.
Deoxycytidine <=> dCMP. ATP + Deoxycytidine <=> ADP + dCMP (R01666, EC 2.7.1.74). Catalysed by deoxycitidine/deoxyadenosine/deoxyguanosine kinase: DCK.
Butanoic acid <=> Butanoyl-CoA. ATP + Butanoic acid + CoA <=> AMP + Diphosphate + Butanoyl-CoA (R01176, EC 6.2.1.2). Catalysed by medium-chain acyl-CoA synthetase: ACSM3 (306649698), ACSM4 (306649699), ACSM5 (306649700), ACX6B4_012134 (306649702); medium-chain acyl-CoA ligase / lipoate-activating enzyme: ACSM1 (306649703).
Pyridoxal <=> 4-Pyridoxate. Pyridoxal + Oxygen + H2O <=> 4-Pyridoxate + Hydrogen peroxide (R01709, EC 1.2.3.1). Catalysed by aldehyde oxidase: ACX6B4_019711, AOX1, ACX6B4_019713.
D-Sorbitol <=> alpha-D-Glucose. D-Sorbitol + NADP+ <=> alpha-D-Glucose + NADPH + H+ (R01787, EC 1.1.1.21). Catalysed by aldehyde reductase: ACX6B4_003739, AKR1B1, AKR1B10.
Sedoheptulose <=> Sedoheptulose 7-phosphate. ATP + Sedoheptulose <=> ADP + Sedoheptulose 7-phosphate (R01844, EC 2.7.1.14). Catalysed by sedoheptulokinase: SHPK (306656033).
D-Glucosamine <=> D-Glucosamine 6-phosphate. ATP + D-Glucosamine <=> ADP + D-Glucosamine 6-phosphate (R01961, EC 2.7.1.1). Catalysed by hexokinase: HK2, ACX6B4_017136, HKDC1, HK1, HK3.
Imidazole-4-acetaldehyde <=> Imidazole-4-acetate. Imidazole-4-acetaldehyde + NAD+ + H2O <=> Imidazole-4-acetate + NADH + H+ (R04065, EC 1.2.1.3). Catalysed by aldehyde dehydrogenase family 9 member A1: ALDH9A1.
5alpha-Pregnane-3,20-dione <=> Progesterone. 5alpha-Pregnane-3,20-dione + NADP+ <=> Progesterone + NADPH + H+ (R02208, EC 1.3.1.22). Catalysed by 3-oxo-5-alpha-steroid 4-dehydrogenase 3 / polyprenol reductase: SRD5A3.
Prostaglandin H2 <=> Prostaglandin G2. Prostaglandin H2 + Acceptor + H2O <=> Prostaglandin G2 + Reduced acceptor (R00073, EC 1.14.99.1). Catalysed by prostaglandin-endoperoxide synthase 1: PTGS1 (306645680); prostaglandin-endoperoxide synthase 2: PTGS2 (306642228).
Prostaglandin G2 <=> Arachidonate. Arachidonate + 2 Oxygen <=> Prostaglandin G2 (R01590, EC 1.14.99.1). Catalysed by prostaglandin-endoperoxide synthase 1: PTGS1; prostaglandin-endoperoxide synthase 2: PTGS2.
Arachidonate <=> Phosphatidylcholine. Phosphatidylcholine + H2O <=> 1-Acyl-sn-glycero-3-phosphocholine + Arachidonate (R01317, EC 3.1.1.4). Catalysed by secretory phospholipase A2: PLA2G10, PLA2G12B, PLA2G2F, PLA2G2E, PLA2G5, PLA2G1B, PLA2G12A; phospholipase B1, membrane-associated: PLB1; cytosolic phospholipase A2: ACX6B4_004611, PLA2G4F, PLA2G4E, ACX6B4_017268, PLA2G4D; calcium-independent phospholipase A2: PLA2G6.
Arachidonate <=> 12(R)-HPETE. Arachidonate + Oxygen <=> 12(R)-HPETE (R07038, EC 1.13.11.-). Catalysed by arachidonate 12-lipoxygenase (R-type): ALOX12B (306658075).
Arachidonate <=> 14,15-EET. Arachidonate + Oxygen + NADPH + H+ <=> 14,15-EET + NADP+ + H2O (R07048, EC 1.14.14.1). Catalysed by cytochrome P450 family 2 subfamily B: ACX6B4_010773, ACX6B4_010774; cytochrome P450 family 2 subfamily J: CYP2J2 (306643712).
Arachidonate <=> 11,12-EET. Arachidonate + Oxygen + NADPH + H+ <=> 11,12-EET + NADP+ + H2O (R07050, EC 1.14.14.1). Catalysed by cytochrome P450 family 2 subfamily B: ACX6B4_010773, ACX6B4_010774; cytochrome P450 family 2 subfamily J: CYP2J2.
Arachidonate <=> 8,9-EET. Arachidonate + Oxygen + NADPH + H+ <=> 8,9-EET + NADP+ + H2O (R07051, EC 1.14.14.1). Catalysed by cytochrome P450 family 2 subfamily B: ACX6B4_010773, ACX6B4_010774; cytochrome P450 family 2 subfamily J: CYP2J2.
Arachidonate <=> 5,6-EET. Arachidonate + Oxygen + NADPH + H+ <=> 5,6-EET + NADP+ + H2O (R07052, EC 1.14.14.1). Catalysed by cytochrome P450 family 2 subfamily B: ACX6B4_010773, ACX6B4_010774; cytochrome P450 family 2 subfamily J: CYP2J2.
Prostaglandin D2 <=> Prostaglandin H2. Prostaglandin H2 <=> Prostaglandin D2 (R02266, EC 5.3.99.2). Catalysed by prostaglandin-H2 D-isomerase / glutathione transferase: HPGDS.
Thromboxane A2 <=> Prostaglandin H2. Prostaglandin H2 <=> Thromboxane A2 (R02268, EC 5.3.99.5). Catalysed by thromboxane-A synthase: TBXAS1 (306668653).
Nicotinamide-beta-riboside <=> Nicotinamide D-ribonucleotide. Nicotinamide D-ribonucleotide + H2O <=> Nicotinamide-beta-riboside + Orthophosphate (R02323, EC 3.1.3.5). Catalysed by 5'-nucleotidase: NT5C1B, NT5C1A, NT5C, NT5M, NT5C2.
Nicotinamide D-ribonucleotide <=> NAD+. NAD+ + H2O <=> AMP + Nicotinamide D-ribonucleotide (R00103, EC 3.6.1.22, 3.6.1.9). Catalysed by ectonucleotide pyrophosphatase/phosphodiesterase family member 1/3: ENPP1, ENPP3; NAD+ diphosphatase: NUDT13, NUDT12.
Nicotinamide D-ribonucleotide <=> NAD+. ATP + Nicotinamide D-ribonucleotide <=> Diphosphate + NAD+ (R00137, EC 2.7.7.1, 2.7.7.18). Catalysed by nicotinamide mononucleotide adenylyltransferase: NMNAT2.
Nicotinamide D-ribonucleotide <=> Nicotinamide. Nicotinamide D-ribonucleotide + Diphosphate <=> Nicotinamide + 5-Phospho-alpha-D-ribose 1-diphosphate (R01271, EC 2.4.2.12). Catalysed by nicotinamide phosphoribosyltransferase: NAMPT (306667413).
Nicotinamide-beta-riboside <=> Nicotinamide D-ribonucleotide. ATP + Nicotinamide-beta-riboside <=> ADP + Nicotinamide D-ribonucleotide (R02324, EC 2.7.1.22). Catalysed by nicotinamide/nicotinate riboside kinase: NMRK2.
Bilirubin <=> Biliverdin. Bilirubin + NAD+ <=> Biliverdin + NADH + H+ (R02391, EC 1.3.1.24). Catalysed by biliverdin reductase: BLVRA (306667364).
Bilirubin <=> Biliverdin. Bilirubin + NADP+ <=> Biliverdin + NADPH + H+ (R02393, EC 1.3.1.24). Catalysed by biliverdin reductase: BLVRA.
Deoxyuridine <=> dUMP. ATP + Deoxyuridine <=> ADP + dUMP (R02099, EC 2.7.1.21). Catalysed by thymidine kinase: TK2, TK1.
Deoxyuridine <=> dUMP. dUMP + H2O <=> Deoxyuridine + Orthophosphate (R02102, EC 3.1.3.5, 3.1.3.89). Catalysed by 5'-nucleotidase: NT5C1B, NT5C1A, NT5C, NT5M, NT5C2; 5'-deoxynucleotidase: HDDC2.
Deoxyuridine <=> Uracil. Deoxyuridine + Orthophosphate <=> Uracil + 2-Deoxy-D-ribose 1-phosphate (R02484, EC 2.4.2.3, 2.4.2.4). Catalysed by uridine phosphorylase: UPP2, UPP1; thymidine phosphorylase: TYMP.
(R)-Lactaldehyde <=> Methylglyoxal. (R)-Lactaldehyde + NAD+ <=> Methylglyoxal + NADH + H+ (R02527, EC 1.1.1.79). Catalysed by glyoxylate/hydroxypyruvate reductase: GRHPR.
(R)-S-Lactoylglutathione <=> Methylglyoxal. (R)-S-Lactoylglutathione <=> Glutathione + Methylglyoxal (R02530, EC 4.4.1.5). Catalysed by lactoylglutathione lyase: GLO1 (306666347).
Prostaglandin F2alpha <=> Prostaglandin E2. Prostaglandin F2alpha + NADP+ <=> Prostaglandin E2 + NADPH + H+ (R02581, EC 1.1.1.184, 1.1.1.189). Catalysed by carbonyl reductase 1: CBR1.
N-Trimethyl-2-aminoethylphosphonate <=> CMP-N-trimethyl-2-aminoethylphosphonate. CTP + N-Trimethyl-2-aminoethylphosphonate <=> Diphosphate + CMP-N-trimethyl-2-aminoethylphosphonate (R02590, EC 2.7.7.15). Catalysed by choline-phosphate cytidylyltransferase: PCYT1B, PCYT1A.
beta-D-Fructose 2,6-bisphosphate <=> beta-D-Fructose 6-phosphate. beta-D-Fructose 2,6-bisphosphate + H2O <=> beta-D-Fructose 6-phosphate + Orthophosphate (R02731, EC 3.1.3.46). Catalysed by 6-phosphofructo-2-kinase / fructose-2,6-biphosphatase 3: PFKFB3 (306642103).
Pantetheine <=> Pantothenate. Pantetheine + H2O <=> Pantothenate + Cysteamine (R02973, EC 3.5.1.92). Catalysed by pantetheine hydrolase: VNN2 (306665030), VNN1 (306665031), ACX6B4_027464 (306665032).
Leukotriene B4 <=> Leukotriene A4. Leukotriene A4 + H2O <=> Leukotriene B4 (R03057, EC 3.3.2.6). Catalysed by leukotriene-A4 hydrolase: LTA4H (306662772).
Leukotriene A4 <=> 5(S)-HPETE. 5(S)-HPETE <=> Leukotriene A4 + H2O (R03058, EC 1.13.11.34). Catalysed by arachidonate 5-lipoxygenase: ALOX5 (306659806).
5(S)-HPETE <=> Arachidonate. Arachidonate + Oxygen <=> 5(S)-HPETE (R01595, EC 1.13.11.34). Catalysed by arachidonate 5-lipoxygenase: ALOX5.
3-Mercaptolactate <=> Mercaptopyruvate. 3-Mercaptolactate + NAD+ <=> Mercaptopyruvate + NADH + H+ (R03104, EC 1.1.1.27). Catalysed by L-lactate dehydrogenase: ACX6B4_001086, LDHA, ACX6B4_008421, ACX6B4_010735, LDHB.
4-Trimethylammoniobutanal <=> 4-Trimethylammoniobutanoate. 4-Trimethylammoniobutanal + NAD+ + H2O <=> 4-Trimethylammoniobutanoate + NADH + H+ (R03283, EC 1.2.1.3, 1.2.1.47). Catalysed by aldehyde dehydrogenase family 9 member A1: ALDH9A1.
Protein lysine <=> Procollagen 5-hydroxy-L-lysine. Protein lysine + 2-Oxoglutarate + Oxygen <=> Procollagen 5-hydroxy-L-lysine + Succinate + CO2 (R03376, EC 1.14.11.4). Catalysed by procollagen-lysine,2-oxoglutarate 5-dioxygenase 2: PLOD2 (306671136); lysyl hydroxylase/galactosyltransferase/glucosyltransferase: PLOD3 (306650073).
Procollagen 5-hydroxy-L-lysine <=> 5-(D-Galactosyloxy)-L-lysine-procollagen. UDP-alpha-D-galactose + Procollagen 5-hydroxy-L-lysine <=> UDP + 5-(D-Galactosyloxy)-L-lysine-procollagen (R03380, EC 2.4.1.50). Catalysed by collagen beta-1,O-galactosyltransferase: COLGALT2 (306642352), COLGALT1 (306646236); lysyl hydroxylase/galactosyltransferase/glucosyltransferase: PLOD3.
1-(1-Alkenyl)-sn-glycero-3-phosphoethanolamine <=> sn-Glycero-3-phosphoethanolamine. 1-(1-Alkenyl)-sn-glycero-3-phosphoethanolamine + H2O <=> Aldehyde + sn-Glycero-3-phosphoethanolamine (R03415, EC 3.3.2.2). Catalysed by alkenylglycerophosphocholine hydrolase: TMEM86A (306638648).
N6,N6,N6-Trimethyl-L-lysine <=> (3S)-3-Hydroxy-N6,N6,N6-trimethyl-L-lysine. N6,N6,N6-Trimethyl-L-lysine + 2-Oxoglutarate + Oxygen <=> (3S)-3-Hydroxy-N6,N6,N6-trimethyl-L-lysine + Succinate + CO2 (R03451, EC 1.14.11.8). Catalysed by trimethyllysine dioxygenase: TMLHE (306651752).
1D-myo-Inositol 3,4,5,6-tetrakisphosphate <=> 1D-myo-Inositol 1,3,4,5,6-pentakisphosphate. ATP + 1D-myo-Inositol 3,4,5,6-tetrakisphosphate <=> ADP + 1D-myo-Inositol 1,3,4,5,6-pentakisphosphate (R03479, EC 2.7.1.134). Catalysed by inositol-1,3,4-trisphosphate 5/6-kinase / inositol-tetrakisphosphate 1-kinase: ITPK1.
Phylloquinone <=> Vitamin K1 epoxide. Phylloquinone + Oxidized dithiothreitol + H2O <=> Vitamin K1 epoxide + Dithiothreitol (R03511, EC 1.17.4.4). Catalysed by vitamin-K-epoxide reductase (warfarin-sensitive): VKORC1 (306649293), VKORC1L1 (306649344).
Carbamate <=> Carbamoyl phosphate. ATP + Carbamate <=> ADP + Carbamoyl phosphate (R01395, EC 6.3.5.5). Catalysed by carbamoyl-phosphate synthase / aspartate carbamoyltransferase / dihydroorotase: CAD.
L-Selenocysteine <=> L-Alanine + Hydrogen selenide. L-Selenocysteine + Reduced acceptor <=> Hydrogen selenide + L-Alanine + Acceptor (R03599, EC 4.4.1.16). Catalysed by selenocysteine lyase: SCLY (306657665).
Hydrogen selenide <=> Selenophosphoric acid. ATP + Hydrogen selenide + H2O <=> AMP + Selenophosphoric acid + Orthophosphate (R03595, EC 2.7.9.3). Catalysed by selenide, water dikinase: SEPHS1 (306641882), ACX6B4_011690 (306649258).
Selenophosphoric acid <=> L-Selenocysteinyl-tRNA(Sec). O-Phosphoseryl-tRNA(Sec) + Selenophosphoric acid + H2O <=> L-Selenocysteinyl-tRNA(Sec) + 2 Orthophosphate (R08224, EC 2.9.1.2). Catalysed by O-phospho-L-seryl-tRNASec:L-selenocysteinyl-tRNA synthase: SEPSECS (306669566).
Linoleate <=> Phosphatidylcholine. Phosphatidylcholine + H2O <=> 1-Acyl-sn-glycero-3-phosphocholine + Linoleate (R07064, EC 3.1.1.4). Catalysed by secretory phospholipase A2: PLA2G10, PLA2G12B, PLA2G2F, PLA2G2E, PLA2G5, PLA2G1B, PLA2G12A; phospholipase B1, membrane-associated: PLB1; cytosolic phospholipase A2: ACX6B4_004611, PLA2G4F, PLA2G4E, ACX6B4_017268, PLA2G4D; calcium-independent phospholipase A2: PLA2G6.
